Pathway: Metabolic pathways - Rivularia sp. PCC 7116 (part 4 of 7)
KEGG pathway riv01100
Organism: Rivularia sp. PCC 7116 (Prokaryotes > Bacteria > Cyanobacteriota > Rivularia)
Projected from a reference pathway through KEGG orthologs, so not all of it need apply to this organism.

Cobalamin biosynthesis, aerobic, uroporphyrinogen III => precorrin 2 => cobyrinate a,c-diamide (module M00925, partly present)
8. Precorrin 6Y <=> Precorrin 8X. 2 S-Adenosyl-L-methionine + Precorrin 6Y <=> 2 S-Adenosyl-L-homocysteine + Precorrin 8X + CO2 (R05149, EC 2.1.1.132). Catalysed by precorrin-6B C5,15-methyltransferase / cobalt-precorrin-6B C5,C15-methyltransferase: Riv7116_3804.
9. Precorrin 8X <=> Hydrogenobyrinate (R05177, EC 5.4.99.61). Catalysed by precorrin-8X/cobalt-precorrin-8 methylmutase: Riv7116_3406, Riv7116_3805, Riv7116_4739, Riv7116_6711.
10. Hydrogenobyrinate <=> Hydrogenobyrinate a,c diamide. Hydrogenobyrinate + 2 L-Glutamine + 2 ATP + 2 H2O <=> Hydrogenobyrinate a,c diamide + 2 Orthophosphate + 2 L-Glutamate + 2 ADP (R05224, EC 6.3.5.9). Catalysed by cobyrinic acid a,c-diamide synthase: Riv7116_1241.
11. Hydrogenobyrinate a,c diamide <=> Cob(II)yrinate a,c diamide. Hydrogenobyrinate a,c diamide + Cobalt ion + ATP + H2O <=> Cob(II)yrinate a,c diamide + Orthophosphate + ADP + H+ (R05227, EC 6.6.1.2). Catalysed by cobaltochelatase CobN: Riv7116_1282.

Riboflavin biosynthesis, plants and bacteria, GTP => riboflavin/FMN/FAD (module M00125, partly present)
1. GTP <=> 2,5-Diamino-6-(5-phospho-D-ribosylamino)pyrimidin-4(3H)-one. GTP + 4 H2O <=> Formate + 2,5-Diamino-6-(5-phospho-D-ribosylamino)pyrimidin-4(3H)-one + 2 Orthophosphate (R00425, EC 3.5.4.25). Catalysed by 3,4-dihydroxy 2-butanone 4-phosphate synthase / GTP cyclohydrolase II: Riv7116_1564.
2. 2,5-Diamino-6-(5-phospho-D-ribosylamino)pyrimidin-4(3H)-one <=> 5-Amino-6-(5'-phosphoribosylamino)uracil. 2,5-Diamino-6-(5-phospho-D-ribosylamino)pyrimidin-4(3H)-one + H2O <=> 5-Amino-6-(5'-phosphoribosylamino)uracil + Ammonia (R03459, EC 3.5.4.26). Catalysed by diaminohydroxyphosphoribosylaminopyrimidine deaminase / 5-amino-6-(5-phosphoribosylamino)uracil reductase: Riv7116_1577.
3. 5-Amino-6-(5'-phosphoribosylamino)uracil <=> 5-Amino-6-(5'-phospho-D-ribitylamino)uracil. 5-Amino-6-(5'-phospho-D-ribitylamino)uracil + NADP+ <=> 5-Amino-6-(5'-phosphoribosylamino)uracil + NADPH + H+ (R03458, EC 1.1.1.193). Catalysed by diaminohydroxyphosphoribosylaminopyrimidine deaminase / 5-amino-6-(5-phosphoribosylamino)uracil reductase: Riv7116_1577.
4. 5-Amino-6-(5'-phospho-D-ribitylamino)uracil <=> 5-Amino-6-(1-D-ribitylamino)uracil. Reaction R07280. No gene is listed for this step.
5. New starting compound: D-Ribulose 5-phosphate <=> L-3,4-Dihydroxybutan-2-one 4-phosphate. D-Ribulose 5-phosphate <=> L-3,4-Dihydroxybutan-2-one 4-phosphate + Formate (R07281, EC 4.1.99.12). Catalysed by 3,4-dihydroxy 2-butanone 4-phosphate synthase / GTP cyclohydrolase II: Riv7116_1564.
6. 5-Amino-6-(1-D-ribitylamino)uracil + L-3,4-Dihydroxybutan-2-one 4-phosphate <=> 6,7-Dimethyl-8-(D-ribityl)lumazine. 5-Amino-6-(1-D-ribitylamino)uracil + L-3,4-Dihydroxybutan-2-one 4-phosphate <=> 6,7-Dimethyl-8-(D-ribityl)lumazine + 2 H2O + Orthophosphate (R04457, EC 2.5.1.78). Catalysed by 6,7-dimethyl-8-ribityllumazine synthase: Riv7116_4404.
7. 6,7-Dimethyl-8-(D-ribityl)lumazine <=> Riboflavin. 2 6,7-Dimethyl-8-(D-ribityl)lumazine <=> Riboflavin + 5-Amino-6-(1-D-ribitylamino)uracil (R00066, EC 2.5.1.9). Catalysed by riboflavin synthase: Riv7116_1151.
8. Riboflavin <=> FMN. ATP + Riboflavin <=> ADP + FMN (R00549, EC 2.7.1.26). Catalysed by riboflavin kinase / FMN adenylyltransferase: Riv7116_0508.
9. FMN <=> FAD. ATP + FMN <=> Diphosphate + FAD (R00161, EC 2.7.7.2). Catalysed by riboflavin kinase / FMN adenylyltransferase: Riv7116_0508.

Cobalamin biosynthesis, cobyrinate a,c-diamide => cobalamin (module M00122, partly present)
1. Cob(II)yrinate a,c diamide <=> Adenosyl cobyrinate a,c diamide. 2 ATP + 2 Cob(II)yrinate a,c diamide + [Reduced NADPH---hemoprotein reductase] <=> 2 Triphosphate + 2 Adenosyl cobyrinate a,c diamide + [Oxidized NADPH---hemoprotein reductase] (R12184, EC 2.5.1.17). Catalysed by cob(I)alamin adenosyltransferase: Riv7116_5313; cob(I)alamin adenosyltransferase: Riv7116_3324, Riv7116_6833.
2. Adenosyl cobyrinate a,c diamide <=> Adenosyl cobyrinate hexaamide. Adenosyl cobyrinate a,c diamide + 4 L-Glutamine + 4 ATP + 4 H2O <=> Adenosyl cobyrinate hexaamide + 4 L-Glutamate + 4 Orthophosphate + 4 ADP (R05225, EC 6.3.5.10). Catalysed by adenosylcobyric acid synthase: Riv7116_6895.
3. Adenosyl cobyrinate hexaamide <=> Adenosyl cobinamide. ATP + Adenosyl cobyrinate hexaamide + (R)-1-Aminopropan-2-ol <=> ADP + Orthophosphate + Adenosyl cobinamide (R07302, EC 6.3.1.10). Catalysed by adenosylcobinamide-phosphate synthase: Riv7116_4550.
4. Adenosyl cobinamide <=> Adenosyl cobinamide phosphate. Adenosyl cobinamide + ATP <=> Adenosyl cobinamide phosphate + ADP (R05221, EC 2.7.1.156). Catalysed by adenosylcobinamide kinase / adenosylcobinamide-phosphate guanylyltransferase: Riv7116_5374. Alternatively: Adenosyl cobinamide + GTP <=> Adenosyl cobinamide phosphate + GDP (R06558, EC 2.7.1.156). Catalysed by adenosylcobinamide kinase / adenosylcobinamide-phosphate guanylyltransferase: Riv7116_5374.
* Alternative to steps 3-4: Adenosyl cobyrinate hexaamide <=> Adenosyl cobinamide phosphate. Adenosyl cobyrinate hexaamide + D-1-Aminopropan-2-ol O-phosphate + ATP <=> Adenosyl cobinamide phosphate + ADP + Orthophosphate (R06529, EC 6.3.1.10). Catalysed by adenosylcobinamide-phosphate synthase: Riv7116_4550.
5. Adenosyl cobinamide phosphate <=> Adenosine-GDP-cobinamide. Adenosyl cobinamide phosphate + GTP <=> Adenosine-GDP-cobinamide + Diphosphate (R05222, EC 2.7.7.62). Catalysed by adenosylcobinamide kinase / adenosylcobinamide-phosphate guanylyltransferase: Riv7116_5374.
6. New starting compound: Dimethylbenzimidazole <=> N1-(5-Phospho-alpha-D-ribosyl)-5,6-dimethylbenzimidazole. Reaction R04148. No gene is listed for this step.
7. N1-(5-Phospho-alpha-D-ribosyl)-5,6-dimethylbenzimidazole <=> alpha-Ribazole. Reaction R04594. No gene is listed for this step.
8. Adenosine-GDP-cobinamide + alpha-Ribazole <=> Cobamide coenzyme. Cobamide coenzyme + GMP <=> Adenosine-GDP-cobinamide + alpha-Ribazole (R05223, EC 2.7.8.26). Catalysed by adenosylcobinamide-GDP ribazoletransferase: Riv7116_4303.

Pimeloyl-ACP biosynthesis, BioC-BioH pathway, malonyl-ACP => pimeloyl-ACP (module M00572, partly present)
1. Malonyl-[acyl-carrier protein] <=> Malonyl-[acp] methyl ester. Reaction R09543. No gene is listed for this step.
2. Malonyl-[acp] methyl ester <=> 3-Ketoglutaryl-[acp] methyl ester. Malonyl-[acp] methyl ester + Malonyl-[acyl-carrier protein] <=> 3-Ketoglutaryl-[acp] methyl ester + CO2 + Acyl-carrier protein (R10115, EC 2.3.1.179). Catalysed by 3-oxoacyl-[acyl-carrier-protein] synthase II: Riv7116_2510, Riv7116_3624.
3. 3-Ketoglutaryl-[acp] methyl ester <=> 3-Hydroxyglutaryl-[acp] methyl ester. 3-Ketoglutaryl-[acp] methyl ester + NADPH + H+ <=> 3-Hydroxyglutaryl-[acp] methyl ester + NADP+ (R10116, EC 1.1.1.100). Catalysed by 3-oxoacyl-[acyl-carrier protein] reductase: Riv7116_0171, Riv7116_1874, Riv7116_3475, Riv7116_4905, Riv7116_5337.
4. 3-Hydroxyglutaryl-[acp] methyl ester <=> Enoylglutaryl-[acp] methyl ester. 3-Hydroxyglutaryl-[acp] methyl ester <=> Enoylglutaryl-[acp] methyl ester + H2O (R10117, EC 4.2.1.59). Catalysed by 3-hydroxyacyl-[acyl-carrier-protein] dehydratase: Riv7116_2616.
5. Enoylglutaryl-[acp] methyl ester <=> Glutaryl-[acp] methyl ester. Enoylglutaryl-[acp] methyl ester + NADPH + H+ <=> Glutaryl-[acp] methyl ester + NADP+ (R10118, EC 1.3.1.10). Catalysed by enoyl-[acyl-carrier protein] reductase I: Riv7116_2495.
6. Glutaryl-[acp] methyl ester <=> 3-Ketopimeloyl-[acp] methyl ester. Glutaryl-[acp] methyl ester + Malonyl-[acyl-carrier protein] <=> 3-Ketopimeloyl-[acp] methyl ester + CO2 + Acyl-carrier protein (R10119, EC 2.3.1.179). Catalysed by 3-oxoacyl-[acyl-carrier-protein] synthase II: Riv7116_2510, Riv7116_3624.
7. 3-Ketopimeloyl-[acp] methyl ester <=> 3-Hydroxypimeloyl-[acp] methyl ester. 3-Ketopimeloyl-[acp] methyl ester + NADPH + H+ <=> 3-Hydroxypimeloyl-[acp] methyl ester + NADP+ (R10120, EC 1.1.1.100). Catalysed by 3-oxoacyl-[acyl-carrier protein] reductase: Riv7116_0171, Riv7116_1874, Riv7116_3475, Riv7116_4905, Riv7116_5337.
8. 3-Hydroxypimeloyl-[acp] methyl ester <=> Enoylpimeloyl-[acp] methyl ester. 3-Hydroxypimeloyl-[acp] methyl ester <=> Enoylpimeloyl-[acp] methyl ester + H2O (R10121, EC 4.2.1.59). Catalysed by 3-hydroxyacyl-[acyl-carrier-protein] dehydratase: Riv7116_2616.
9. Enoylpimeloyl-[acp] methyl ester <=> Pimeloyl-[acyl-carrier protein] methyl ester. Enoylpimeloyl-[acp] methyl ester + NADPH + H+ <=> Pimeloyl-[acyl-carrier protein] methyl ester + NADP+ (R10122, EC 1.3.1.10). Catalysed by enoyl-[acyl-carrier protein] reductase I: Riv7116_2495.
10. Pimeloyl-[acyl-carrier protein] methyl ester <=> Pimeloyl-[acyl-carrier protein]. Reaction R09725. No gene is listed for this step.

Shikimate pathway, phosphoenolpyruvate + erythrose-4P => chorismate (module M00022, partly present)
1. Phosphoenolpyruvate + D-Erythrose 4-phosphate <=> 2-Dehydro-3-deoxy-D-arabino-heptonate 7-phosphate. Phosphoenolpyruvate + D-Erythrose 4-phosphate + H2O <=> 2-Dehydro-3-deoxy-D-arabino-heptonate 7-phosphate + Orthophosphate (R01826, EC 2.5.1.54). Catalysed by 3-deoxy-7-phosphoheptulonate synthase: Riv7116_5564; 3-deoxy-7-phosphoheptulonate synthase: Riv7116_2771, Riv7116_4509.
2. 2-Dehydro-3-deoxy-D-arabino-heptonate 7-phosphate <=> 3-Dehydroquinate. 2-Dehydro-3-deoxy-D-arabino-heptonate 7-phosphate <=> 3-Dehydroquinate + Orthophosphate (R03083, EC 4.2.3.4). Catalysed by 3-dehydroquinate synthase: Riv7116_1888, Riv7116_2156.
3. 3-Dehydroquinate <=> 3-Dehydroshikimate. 3-Dehydroquinate <=> 3-Dehydroshikimate + H2O (R03084, EC 4.2.1.10). Catalysed by 3-dehydroquinate dehydratase II: Riv7116_6864.
4. 3-Dehydroshikimate <=> Shikimate. Reaction R02413. No gene is listed for this step.
5. Shikimate <=> Shikimate 3-phosphate. ATP + Shikimate <=> ADP + Shikimate 3-phosphate (R02412, EC 2.7.1.71). Catalysed by shikimate kinase: Riv7116_0938.
6. Shikimate 3-phosphate <=> 5-O-(1-Carboxyvinyl)-3-phosphoshikimate. Phosphoenolpyruvate + Shikimate 3-phosphate <=> Orthophosphate + 5-O-(1-Carboxyvinyl)-3-phosphoshikimate (R03460, EC 2.5.1.19). Catalysed by 3-phosphoshikimate 1-carboxyvinyltransferase: Riv7116_5318.
7. 5-O-(1-Carboxyvinyl)-3-phosphoshikimate <=> Chorismate. 5-O-(1-Carboxyvinyl)-3-phosphoshikimate <=> Chorismate + Orthophosphate (R01714, EC 4.2.3.5). Catalysed by chorismate synthase: Riv7116_1254.

Thiamine biosynthesis, prokaryotes, AIR (+ DXP/tyrosine) => TMP/TPP (module M00127, partly present)
1. Sulfur-carrier protein <=> Adenylyl-[sulfur-carrier protein]. Reaction R07459. No gene is listed for this step.
2. Adenylyl-[sulfur-carrier protein] <=> Thiocarboxy-[sulfur-carrier protein]. Reaction R07461. No gene is listed for this step.
3. New starting compound: L-Tyrosine <=> Iminoglycine. Reaction R10246. No gene is listed for this step.
4. 1-Deoxy-D-xylulose 5-phosphate + Iminoglycine + Thiocarboxy-[sulfur-carrier protein] <=> 2-[(2R,5Z)-2-Carboxy-4-methylthiazol-5(2H)-ylidene]ethyl phosphate. 1-Deoxy-D-xylulose 5-phosphate + Iminoglycine + Thiocarboxy-[sulfur-carrier protein] <=> 2-[(2R,5Z)-2-Carboxy-4-methylthiazol-5(2H)-ylidene]ethyl phosphate + Sulfur-carrier protein + 2 H2O (R10247, EC 2.8.1.10). Catalysed by thiazole synthase: Riv7116_2358.
5. 2-[(2R,5Z)-2-Carboxy-4-methylthiazol-5(2H)-ylidene]ethyl phosphate <=> 2-(2-Carboxy-4-methylthiazol-5-yl)ethyl phosphate. Reaction R09977. No gene is listed for this step.
6. New starting compound: Aminoimidazole ribotide <=> 4-Amino-2-methyl-5-(phosphooxymethyl)pyrimidine. Aminoimidazole ribotide + S-Adenosyl-L-methionine <=> 4-Amino-2-methyl-5-(phosphooxymethyl)pyrimidine + 5'-Deoxyadenosine + L-Methionine + Formate + CO (R03472, EC 4.1.99.17). Catalysed by phosphomethylpyrimidine synthase: Riv7116_3864.
7. 4-Amino-2-methyl-5-(phosphooxymethyl)pyrimidine <=> 4-Amino-5-hydroxymethyl-2-methylpyrimidine diphosphate. ATP + 4-Amino-2-methyl-5-(phosphooxymethyl)pyrimidine <=> ADP + 4-Amino-5-hydroxymethyl-2-methylpyrimidine diphosphate (R04509, EC 2.7.4.7). Catalysed by hydroxymethylpyrimidine/phosphomethylpyrimidine kinase: Riv7116_3878.
8. 4-Amino-5-hydroxymethyl-2-methylpyrimidine diphosphate + 2-(2-Carboxy-4-methylthiazol-5-yl)ethyl phosphate <=> Thiamin monophosphate. 4-Amino-5-hydroxymethyl-2-methylpyrimidine diphosphate + 2-(2-Carboxy-4-methylthiazol-5-yl)ethyl phosphate <=> Thiamin monophosphate + Diphosphate + CO2 (R10712, EC 2.5.1.3). Catalysed by thiamine-phosphate pyrophosphorylase: Riv7116_4730.
9. Thiamin monophosphate <=> Thiamin diphosphate. ATP + Thiamin monophosphate <=> ADP + Thiamin diphosphate (R00617, EC 2.7.4.16). Catalysed by thiamine-monophosphate kinase: Riv7116_0749.

Ascorbate biosynthesis, animals, glucose-1P => ascorbate (module M00129, partly present)
1. D-Glucose 1-phosphate <=> UDP-glucose. Reaction R00289 (Riv7116_4569, Riv7116_0927), as in step 3 of module M00549.
2. UDP-glucose <=> UDP-glucuronate. Reaction R00286 (Riv7116_2565), as in step 1 of module M00999.
3. UDP-glucuronate <=> beta-D-Glucuronoside. Reaction R01383. No gene is listed for this step.
4. beta-D-Glucuronoside <=> D-Glucuronate. Reaction R01478. No gene is listed for this step.
5. D-Glucuronate <=> L-Gulonate. Reaction R01481. No gene is listed for this step.
6. L-Gulonate <=> L-Gulono-1,4-lactone. L-Gulono-1,4-lactone + H2O <=> L-Gulonate (R02933, EC 3.1.1.17). Catalysed by gluconolactonase: Riv7116_3288.
7. L-Gulono-1,4-lactone => Ascorbate. L-Gulono-1,4-lactone + Oxygen <=> L-xylo-Hexulonolactone + Hydrogen peroxide (R03184, EC 1.1.3.8). Catalysed by L-gulonolactone oxidase: Riv7116_6302. Then: Ascorbate <=> L-xylo-Hexulonolactone (R00647). Non-enzymatic. Alternatively: L-Gulono-1,4-lactone + Oxygen <=> Ascorbate + Hydrogen peroxide (R10053, EC 1.1.3.8). Catalysed by L-gulonolactone oxidase: Riv7116_6302.

Deoxyribonucleotide biosynthesis, ADP/GDP/CDP/UDP => dATP/dGTP/dCTP/dUTP (module M00053, partly present)
1. ADP <=> dADP. Reaction R02017. No gene is listed for this step.
2. dADP <=> dATP. ATP + dADP <=> ADP + dATP (R01137, EC 2.7.4.6). Catalysed by nucleoside-diphosphate kinase: Riv7116_0924.
3. New starting compound: GDP <=> dGDP. Reaction R02019. No gene is listed for this step.
4. dGDP <=> dGTP. ATP + dGDP <=> ADP + dGTP (R01857, EC 2.7.4.6). Catalysed by nucleoside-diphosphate kinase: Riv7116_0924.
5. New starting compound: CDP <=> dCDP. Reaction R02024. No gene is listed for this step.
6. dCDP <=> dCTP. ATP + dCDP <=> ADP + dCTP (R02326, EC 2.7.4.6). Catalysed by nucleoside-diphosphate kinase: Riv7116_0924.
7. New starting compound: UDP <=> dUDP. Reaction R02018. No gene is listed for this step.
8. dUDP <=> dUTP. ATP + dUDP <=> ADP + dUTP (R02331, EC 2.7.4.6). Catalysed by nucleoside-diphosphate kinase: Riv7116_0924.

Pantothenate biosynthesis, valine/L-aspartate => pantothenate (module M00119, partly present)
1. L-Valine <=> 3-Methyl-2-oxobutanoic acid. Reaction R01214 (Riv7116_0201), as in step 5 of module M00019.
2. 3-Methyl-2-oxobutanoic acid <=> 2-Dehydropantoate. 5,10-Methylenetetrahydrofolate + 3-Methyl-2-oxobutanoic acid + H2O <=> Tetrahydrofolate + 2-Dehydropantoate (R01226, EC 2.1.2.11). Catalysed by 3-methyl-2-oxobutanoate hydroxymethyltransferase: Riv7116_3470.
3. 2-Dehydropantoate <=> (R)-Pantoate. Reaction R02472. No gene is listed for this step.
4. New starting compound: L-Aspartate <=> beta-Alanine. L-Aspartate <=> beta-Alanine + CO2 (R00489, EC 4.1.1.11). Catalysed by aspartate 1-decarboxylase: Riv7116_1110.
5. (R)-Pantoate + beta-Alanine <=> Pantothenate. ATP + (R)-Pantoate + beta-Alanine <=> AMP + Diphosphate + Pantothenate (R02473, EC 6.3.2.1). Catalysed by pantoate ligase / CMP/dCMP kinase: Riv7116_2712.

Pyrimidine deoxyribonucleotide biosynthesis, UDP => dTTP (module M00938, partly present)
1. UDP <=> dUDP. Reaction R02018. No gene is listed for this step.
2. dUDP <=> dUTP. Reaction R02331 (Riv7116_0924), as in step 8 of module M00053.
3. dUTP <=> dUMP. Reaction R02100. No gene is listed for this step.
4. dUMP <=> dTMP. 5,10-Methylenetetrahydrofolate + dUMP + NADPH + H+ <=> Tetrahydrofolate + dTMP + NADP+ (R06613, EC 2.1.1.148). Catalysed by thymidylate synthase (FAD): Riv7116_5315.
5. dTMP <=> dTDP. ATP + dTMP <=> ADP + dTDP (R02094, EC 2.7.4.9). Catalysed by dTMP kinase: Riv7116_0327.
6. dTDP <=> dTTP. ATP + dTDP <=> ADP + dTTP (R02093, EC 2.7.4.6). Catalysed by nucleoside-diphosphate kinase: Riv7116_0924.

Phenylalanine biosynthesis, chorismate => phenylpyruvate => phenylalanine (module M00024, partly present)
1. Chorismate <=> Prephenate (R01715, EC 5.4.99.5). Catalysed by chorismate mutase: Riv7116_4588; chorismate mutase: Riv7116_5928; chorismate mutase / prephenate dehydrogenase: Riv7116_1890, Riv7116_3082.
2. Prephenate <=> Phenylpyruvate. Prephenate <=> Phenylpyruvate + H2O + CO2 (R01373, EC 4.2.1.51). Catalysed by prephenate dehydratase: Riv7116_1058.
3. Phenylpyruvate <=> L-Phenylalanine. L-Phenylalanine + 2-Oxoglutarate <=> Phenylpyruvate + L-Glutamate (R00694, EC 2.6.1.1, 2.6.1.9). Catalysed by aspartate aminotransferase: Riv7116_4393; histidinol-phosphate aminotransferase: Riv7116_0571, Riv7116_0709.

Tyrosine biosynthesis, chorismate => HPP => tyrosine (module M00025, partly present)
1. Chorismate <=> Prephenate. Reaction R01715 (Riv7116_4588, Riv7116_5928, Riv7116_1890, Riv7116_3082), as in step 1 of module M00024.
2. Prephenate <=> 3-(4-Hydroxyphenyl)pyruvate. Prephenate + NAD+ <=> 3-(4-Hydroxyphenyl)pyruvate + CO2 + NADH + H+ (R01728, EC 1.3.1.12). Catalysed by chorismate mutase / prephenate dehydrogenase: Riv7116_1890, Riv7116_3082.
3. 3-(4-Hydroxyphenyl)pyruvate <=> L-Tyrosine. L-Tyrosine + 2-Oxoglutarate <=> 3-(4-Hydroxyphenyl)pyruvate + L-Glutamate (R00734, EC 2.6.1.1, 2.6.1.9). Catalysed by aspartate aminotransferase: Riv7116_4393; histidinol-phosphate aminotransferase: Riv7116_0571, Riv7116_0709.

Methionine degradation (module M00035, partly present)
1. L-Methionine <=> S-Adenosyl-L-methionine. Reaction R00177 (Riv7116_2829), as in step 1 of module M00034.
2. S-Adenosyl-L-methionine <=> S-Adenosyl-L-homocysteine. S-Adenosyl-L-methionine + DNA cytosine <=> S-Adenosyl-L-homocysteine + 5-Methylcytosine in DNA (R04858, EC 2.1.1.37). Catalysed by DNA (cytosine-5)-methyltransferase 1: Riv7116_1819, Riv7116_2296, Riv7116_3095, Riv7116_5615, Riv7116_5833.
3. S-Adenosyl-L-homocysteine <=> L-Homocysteine. S-Adenosyl-L-homocysteine + H2O <=> Adenosine + L-Homocysteine (R00192, EC 3.13.2.1). Catalysed by adenosylhomocysteinase: Riv7116_2535.
4. L-Serine + L-Homocysteine <=> L-Cystathionine. Reaction R01290. No gene is listed for this step.

C1-unit interconversion, prokaryotes (module M00140, partly present)
1. Tetrahydrofolate <=> 5,10-Methylenetetrahydrofolate. Reaction R00945 (Riv7116_4195), as in step 6 of module M00532.
2. 5,10-Methylenetetrahydrofolate <=> 5,10-Methenyltetrahydrofolate. 5,10-Methylenetetrahydrofolate + NADP+ <=> 5,10-Methenyltetrahydrofolate + NADPH (R01220, EC 1.5.1.5). Catalysed by methylenetetrahydrofolate dehydrogenase (NADP+) / methenyltetrahydrofolate cyclohydrolase: Riv7116_4468.
3. 5,10-Methenyltetrahydrofolate <=> 10-Formyltetrahydrofolate. 5,10-Methenyltetrahydrofolate + H2O <=> 10-Formyltetrahydrofolate + H+ (R01655, EC 3.5.4.9). Catalysed by methylenetetrahydrofolate dehydrogenase (NADP+) / methenyltetrahydrofolate cyclohydrolase: Riv7116_4468.
4. 10-Formyltetrahydrofolate <=> Tetrahydrofolate. Reaction R00943. No gene is listed for this step.

Isoleucine biosynthesis, pyruvate => 2-oxobutanoate (module M00535, partly present)
1. Pyruvate <=> (R)-2-Methylmalate. Reaction R07399. No gene is listed for this step.
2. (R)-2-Methylmalate <=> 2-Methylmaleate. (R)-2-Methylmalate <=> 2-Methylmaleate + H2O (R03896, EC 4.2.1.35). Catalysed by 3-isopropylmalate/(R)-2-methylmalate dehydratase large subunit: Riv7116_1658, Riv7116_4437; 3-isopropylmalate/(R)-2-methylmalate dehydratase small subunit: Riv7116_1659, Riv7116_4436.
3. 2-Methylmaleate <=> D-erythro-3-Methylmalate. 2-Methylmaleate + H2O <=> D-erythro-3-Methylmalate (R03898, EC 4.2.1.35). Catalysed by 3-isopropylmalate/(R)-2-methylmalate dehydratase large subunit: Riv7116_1658, Riv7116_4437; 3-isopropylmalate/(R)-2-methylmalate dehydratase small subunit: Riv7116_1659, Riv7116_4436.
4. D-erythro-3-Methylmalate <=> 2-Oxobutanoate. 2-Oxobutanoate + CO2 + NADH + H+ <=> D-erythro-3-Methylmalate + NAD+ (R00994, EC 1.1.1.85). Catalysed by 3-isopropylmalate dehydrogenase: Riv7116_0430.

Guanine ribonucleotide degradation, GMP => Urate (module M00959, partly present)
1. GMP <=> Guanosine. GMP + H2O <=> Guanosine + Orthophosphate (R01227, EC 3.1.3.5). Catalysed by 5'/3'-nucleotidase: Riv7116_0510, Riv7116_3147.
2. Guanosine <=> Guanine. Guanosine + Orthophosphate <=> Guanine + alpha-D-Ribose 1-phosphate (R02147, EC 2.4.2.1). Catalysed by purine-nucleoside/S-methyl-5'-thioadenosine phosphorylase / adenosine deaminase: Riv7116_1154.
3. Guanine <=> Xanthine. Reaction R01676. No gene is listed for this step.
4. Xanthine <=> Urate. Reaction R02103 (Riv7116_5585, Riv7116_6497, Riv7116_5586, Riv7116_6498, Riv7116_2181, Riv7116_5587, Riv7116_6499), as in step 7 of module M00958.

Thiamine salvage pathway, HMP/HET => TMP (module M00899, partly present)
1. 5-(2-Hydroxyethyl)-4-methylthiazole <=> 4-Methyl-5-(2-phosphooxyethyl)thiazole. Reaction R04448. No gene is listed for this step.
2. New starting compound: 4-Amino-5-hydroxymethyl-2-methylpyrimidine <=> 4-Amino-2-methyl-5-(phosphooxymethyl)pyrimidine. ATP + 4-Amino-5-hydroxymethyl-2-methylpyrimidine <=> ADP + 4-Amino-2-methyl-5-(phosphooxymethyl)pyrimidine (R03471, EC 2.7.1.49). Catalysed by hydroxymethylpyrimidine/phosphomethylpyrimidine kinase: Riv7116_3878.
3. 4-Amino-2-methyl-5-(phosphooxymethyl)pyrimidine <=> 4-Amino-5-hydroxymethyl-2-methylpyrimidine diphosphate. Reaction R04509 (Riv7116_3878), as in step 7 of module M00127.
4. 4-Amino-5-hydroxymethyl-2-methylpyrimidine diphosphate + 4-Methyl-5-(2-phosphooxyethyl)thiazole <=> Thiamin monophosphate. 4-Amino-5-hydroxymethyl-2-methylpyrimidine diphosphate + 4-Methyl-5-(2-phosphooxyethyl)thiazole <=> Diphosphate + Thiamin monophosphate (R03223, EC 2.5.1.3). Catalysed by thiamine-phosphate pyrophosphorylase: Riv7116_4730.

Glutathione biosynthesis, glutamate => glutathione (module M00118, partly present)
1. L-Glutamate <=> gamma-L-Glutamyl-L-cysteine. ATP + L-Glutamate + L-Cysteine <=> ADP + Orthophosphate + gamma-L-Glutamyl-L-cysteine (R00894, EC 6.3.2.2). Catalysed by glutamate---cysteine ligase / carboxylate-amine ligase: Riv7116_1206.
2. gamma-L-Glutamyl-L-cysteine <=> Glutathione. ATP + gamma-L-Glutamyl-L-cysteine + Glycine <=> ADP + Orthophosphate + Glutathione (R00497, EC 6.3.2.3). Catalysed by glutathione synthase: Riv7116_0968.

Acylglycerol degradation (module M00098, partly present)
1. Triacylglycerol <=> 1,2-Diacyl-sn-glycerol. Triacylglycerol + H2O <=> 1,2-Diacyl-sn-glycerol + Fatty acid (R02250, EC 3.1.1.3). Catalysed by triacylglycerol lipase: Riv7116_0885.
2. 1,2-Diacyl-sn-glycerol <=> 1-Acylglycerol. 1,2-Diacyl-sn-glycerol + H2O <=> 1-Acylglycerol + Fatty acid (R02687, EC 3.1.1.3). Catalysed by triacylglycerol lipase: Riv7116_0885.
3. 1-Acylglycerol <=> Glycerol. Reaction R01351. No gene is listed for this step.

Triacylglycerol biosynthesis (module M00089, partly present)
1. sn-Glycerol 3-phosphate <=> 1-Acyl-sn-glycerol 3-phosphate. Reaction R00851. No gene is listed for this step.
2. 1-Acyl-sn-glycerol 3-phosphate <=> Phosphatidate. Phosphatidate + CoA <=> 1-Acyl-sn-glycerol 3-phosphate + Acyl-CoA (R02241, EC 2.3.1.51). Catalysed by 1-acyl-sn-glycerol-3-phosphate acyltransferase: Riv7116_0102.
3. Phosphatidate <=> 1,2-Diacyl-sn-glycerol. Reaction R02239. No gene is listed for this step.
4. 1,2-Diacyl-sn-glycerol <=> Triacylglycerol. Triacylglycerol + CoA <=> 1,2-Diacyl-sn-glycerol + Acyl-CoA (R02251, EC 2.3.1.20). Catalysed by diacylglycerol/phytol O-acyltransferase: Riv7116_4033.

Phosphatidylethanolamine (PE) biosynthesis, PA => PS => PE (module M00093, partly present)
1. Phosphatidate <=> CDP-diacylglycerol. CTP + Phosphatidate <=> Diphosphate + CDP-diacylglycerol (R01799, EC 2.7.7.41). Catalysed by phosphatidate cytidylyltransferase: Riv7116_0799.
2. CDP-diacylglycerol <=> Phosphatidylserine. Reaction R01800. No gene is listed for this step.
3. Phosphatidylserine <=> Phosphatidylethanolamine. Phosphatidylserine <=> Phosphatidylethanolamine + CO2 (R02055, EC 4.1.1.65). Catalysed by phosphatidylserine decarboxylase: Riv7116_1635.

Glycogen degradation, glycogen => glucose-6P (module M00855, partly present)
1. Starch <=> D-Glucose 1-phosphate. Starch + Orthophosphate <=> Amylose + D-Glucose 1-phosphate (R02111, EC 2.4.1.1). Catalysed by glycogen phosphorylase: Riv7116_2020; 4-alpha-glucanotransferase: Riv7116_0795, Riv7116_2080.
2. D-Glucose 1-phosphate <=> D-Glucose 6-phosphate (R08639, EC 5.4.2.2). Catalysed by phosphoglucomutase: Riv7116_4156.

Further reactions
* 3-Oxopropanoate <=> 3-Hydroxypropanoate. 3-Hydroxypropanoate + NADP+ <=> 3-Oxopropanoate + NADPH + H+ (R09289, EC 1.1.1.-). Catalysed by 3-hydroxy acid dehydrogenase / malonic semialdehyde reductase: Riv7116_2299.
* 2-Hydroxymuconate <=> gamma-Oxalocrotonate (R03966, EC 5.3.2.6). Catalysed by 4-oxalocrotonate tautomerase: Riv7116_6140.
* 2-Hydroxy-5-methyl-cis,cis-muconate <=> 2-Oxo-5-methyl-cis-muconate (R05389, EC 5.3.2.6). Catalysed by 4-oxalocrotonate tautomerase: Riv7116_6140.
* N-Acetyl-D-glucosaminyldiphosphodolichol <=> N,N'-Chitobiosyldiphosphodolichol. UDP-N-acetyl-D-glucosamine + N-Acetyl-D-glucosaminyldiphosphodolichol <=> UDP + N,N'-Chitobiosyldiphosphodolichol (R05970, EC 2.4.1.141). Catalysed by beta-1,4-N-acetylglucosaminyltransferase: Riv7116_4753.
* L-Phenylalanine <=> trans-Cinnamate. L-Phenylalanine <=> trans-Cinnamate + Ammonia (R00697, EC 4.3.1.24). Catalysed by phenylalanine ammonia-lyase: Riv7116_3074.
* 2-Oxoglutarate + Acetyl-CoA <=> (R)-2-Hydroxybutane-1,2,4-tricarboxylate. Acetyl-CoA + H2O + 2-Oxoglutarate <=> (R)-2-Hydroxybutane-1,2,4-tricarboxylate + CoA (R00271, EC 2.3.3.14). Catalysed by homocitrate synthase NifV: Riv7116_6370.
* 2-Oxoglutarate <=> L-Glutamate. L-Glutamate + NADP+ + H2O <=> 2-Oxoglutarate + Ammonia + NADPH + H+ (R00248, EC 1.4.1.3). Catalysed by glutamate dehydrogenase (NAD(P)+): Riv7116_2520.
* trans-Anhydromevalonate 5-phosphate <=> Isopentenyl phosphate. trans-Anhydromevalonate 5-phosphate <=> Isopentenyl phosphate + CO2 (R12895, EC 4.1.1.126). Catalysed by flavin prenyltransferase: Riv7116_0942.
* Dolichyl phosphate D-mannose + [Protein]-L-serine <=> (Man)1 (Ser/Thr)1. Dolichyl phosphate D-mannose + [Protein]-L-serine <=> Dolichyl phosphate + G13027 (R07620, EC 2.4.1.109). Catalysed by dolichyl-phosphate-mannose-protein mannosyltransferase: Riv7116_4678.
* 5-Oxopentanoate <=> Glutarate. 5-Oxopentanoate + NAD+ + H2O <=> Glutarate + NADH + H+ (R02401, EC 1.2.1.20). Catalysed by succinate-semialdehyde dehydrogenase / glutarate-semialdehyde dehydrogenase: Riv7116_4054.
* (S)-2-Hydroxyglutarate <=> 2-Oxoglutarate. (S)-2-Hydroxyglutarate + Quinone <=> 2-Oxoglutarate + Hydroquinone (R12217, EC 1.1.5.13). Catalysed by (S)-2-hydroxyglutarate dehydrogenase: Riv7116_4247.
* UDP-N-acetyl-alpha-D-glucosamine <=> UDP-3-O-(3-hydroxytetradecanoyl)-N-acetylglucosamine. (3R)-3-Hydroxytetradecanoyl-[acyl-carrier protein] + UDP-N-acetyl-alpha-D-glucosamine <=> Acyl-carrier protein + UDP-3-O-(3-hydroxytetradecanoyl)-N-acetylglucosamine (R04567, EC 2.3.1.129). Catalysed by UDP-N-acetylglucosamine acyltransferase: Riv7116_2617.
* UDP-3-O-(3-hydroxytetradecanoyl)-N-acetylglucosamine <=> UDP-3-O-(3-hydroxytetradecanoyl)-D-glucosamine. UDP-3-O-(3-hydroxytetradecanoyl)-N-acetylglucosamine + H2O <=> UDP-3-O-(3-hydroxytetradecanoyl)-D-glucosamine + Acetate (R04587, EC 3.5.1.108). Catalysed by UDP-3-O-[3-hydroxymyristoyl] N-acetylglucosamine deacetylase: Riv7116_2615.
* UDP-3-O-(3-hydroxytetradecanoyl)-D-glucosamine <=> UDP-2,3-bis(3-hydroxytetradecanoyl)glucosamine. UDP-3-O-(3-hydroxytetradecanoyl)-D-glucosamine + (3R)-3-Hydroxytetradecanoyl-[acyl-carrier protein] <=> UDP-2,3-bis(3-hydroxytetradecanoyl)glucosamine + Acyl-carrier protein (R04550, EC 2.3.1.191). Catalysed by UDP-3-O-[3-hydroxymyristoyl] glucosamine N-acyltransferase: Riv7116_3620.
* UDP-2,3-bis(3-hydroxytetradecanoyl)glucosamine + Lipid X <=> Lipid A disaccharide. UDP-2,3-bis(3-hydroxytetradecanoyl)glucosamine + Lipid X <=> UDP + Lipid A disaccharide (R04606, EC 2.4.1.182). Catalysed by lipid-A-disaccharide synthase: Riv7116_2618.
* Chorismate <=> 4-Hydroxybenzoate. 4-Hydroxybenzoate + Pyruvate <=> Chorismate (R01302, EC 4.1.3.40). Catalysed by chorismate lyase: Riv7116_0663.
* 4-Hydroxybenzoate + all-trans-Polyprenyl diphosphate <=> 4-Hydroxy-3-polyprenylbenzoate. all-trans-Polyprenyl diphosphate + 4-Hydroxybenzoate <=> 4-Hydroxy-3-polyprenylbenzoate + Diphosphate (R05000, EC 2.5.1.39). Catalysed by 4-hydroxybenzoate polyprenyltransferase: Riv7116_5790.
* 4-Hydroxy-3-polyprenylbenzoate <=> 2-Polyprenylphenol. 2-Polyprenylphenol + CO2 <=> 4-Hydroxy-3-polyprenylbenzoate (R04985, EC 4.1.1.98). Catalysed by 4-hydroxy-3-polyprenylbenzoate decarboxylase: Riv7116_3946; flavin prenyltransferase: Riv7116_0942.
* 2-Polyprenyl-6-methoxyphenol <=> 2-Methoxy-6-all-trans-polyprenyl-1,4-benzoquinol. 2-Polyprenyl-6-methoxyphenol + Oxygen <=> 2-Methoxy-6-all-trans-polyprenyl-1,4-benzoquinol + H2O (R12658, EC 1.14.13.-). Catalysed by 2-octaprenyl-6-methoxyphenol hydroxylase: Riv7116_0152.
* Xylitol <=> D-Xylulose. Xylitol + NAD+ <=> D-Xylulose + NADH + H+ (R01896, EC 1.1.1.14). Catalysed by L-iditol 2-dehydrogenase: Riv7116_0241, Riv7116_3273.
* N-Succinyl-2-L-amino-6-oxoheptanedioate <=> N-Succinyl-LL-2,6-diaminoheptanedioate. N-Succinyl-LL-2,6-diaminoheptanedioate + 2-Oxoglutarate <=> N-Succinyl-2-L-amino-6-oxoheptanedioate + L-Glutamate (R04475, EC 2.6.1.17). Catalysed by acetylornithine/N-succinyldiaminopimelate aminotransferase: Riv7116_5122.
* L-Homocysteine <=> L-Methionine. 5-Methyltetrahydrofolate + L-Homocysteine <=> Tetrahydrofolate + L-Methionine (R00946, EC 2.1.1.13). Catalysed by 5-methyltetrahydrofolate--homocysteine methyltransferase: Riv7116_1571.
* Coproporphyrin III <=> Fe-coproporphyrin III. Fe-coproporphyrin III + 2 H+ <=> Coproporphyrin III + Fe2+ (R11329, EC 4.99.1.9). Catalysed by protoporphyrin/coproporphyrin ferrochelatase: Riv7116_4421, Riv7116_4740.
* Oxaloacetate + Propanoyl-CoA <=> 2-Methylcitrate. 2-Methylcitrate + CoA <=> Propanoyl-CoA + Oxaloacetate + H2O (R00931, EC 2.3.3.5). Catalysed by 2-methylcitrate synthase: Riv7116_6774.
* (Z)-But-2-ene-1,2,3-tricarboxylate <=> (2S,3R)-3-Hydroxybutane-1,2,3-tricarboxylate. (2S,3R)-3-Hydroxybutane-1,2,3-tricarboxylate <=> (Z)-But-2-ene-1,2,3-tricarboxylate + H2O (R04425, EC 4.2.1.99). Catalysed by aconitate hydratase 2 / 2-methylisocitrate dehydratase: Riv7116_0737.
* L-Leucine <=> 4-Methyl-2-oxopentanoate. L-Leucine + 2-Oxoglutarate <=> 4-Methyl-2-oxopentanoate + L-Glutamate (R01090, EC 2.6.1.42). Catalysed by branched-chain amino acid aminotransferase: Riv7116_0201.
* Oxaloacetate <=> L-Aspartate. L-Aspartate + 2-Oxoglutarate <=> Oxaloacetate + L-Glutamate (R00355, EC 2.6.1.1). Catalysed by aspartate aminotransferase: Riv7116_4393.
* Anthraniloyl-CoA <=> 2-Methylquinolin-4-ol. Anthraniloyl-CoA + 2 Malonyl-CoA <=> 2-Methylquinolin-4-ol + 3 CO2 + 3 CoA (R12049, EC 2.3.1.-). Catalysed by acyl carrier protein: Riv7116_3623.
